Model Exported from COBRA Toolbox (saranicolesousa/Project), a genome-scale metabolic model of Lactiplantibacillus plantarum WCFS1: subsystems with one or two reactions
The model file names no subsystems; reactions are grouped by the subsystem or pathway that their identifiers have in BiGG, VMH, KEGG or MetaCyc, so a group may be only a fragment of its pathway.

Glyoxylate Metabolism
1. glycerate kinase, EC 2.7.1.31
   ATP + R Glycerate → 3 Phospho D glycerate + ADP + H  (cytosol)
   Genes: COBRAProtein21

Folate biosynthesis
1. Dihydroneopterin triphosphate pyrophosphatase, EC 3.6.1.67
   2 Amino 4 hydroxy 6 erythro 1 2 3 trihydroxypropyl dihydropteridine triphosphate + H2O → Dihydroneopterin monophosphate + Diphosphate  (cytosol)
   Genes: COBRAProtein30
2. dihydroneopterin aldolase
   2 Amino 4 hydroxy 6 D erythro 1 2 3 trihydroxypropyl 7 8 dihydropteridine → 2 Amino 4 hydroxy 6 hydroxymethyl 7 8 dihydropteridine + Glycolaldehyde  (cytosol)
   Genes: COBRAProtein62

ROS Detoxification
1. catalase, EC 1.11.1.21, 1.11.1.6
   2 Hydrogen peroxide → 2 H2O + O2  (cytosol)
   Genes: COBRAProtein36 Closed in the default model.

Nicotinate and nicotinamide metabolism
1. NAPRTase, EC 2.4.2.11
   H + Nicotinate + 5 Phospho alpha D ribose 1 diphosphate → Nicotinate D ribonucleotide + Diphosphate  (cytosol)
   Genes: COBRAProtein126 or COBRAProtein125

4 hydroxyphenylacetate catabolism
1. 4 hydroxyphenylacetate 3 monooxygenase, EC 1.14.14.9
   4 Hydroxyphenylacetate + H + Nicotinamide adenine dinucleotide reduced + O2 → 3 4 Dihydroxyphenylacetate + H2O + Nicotinamide adenine dinucleotide  (cytosol)
   Genes: COBRAProtein139

Cholesterol metabolism
1. Hydroxymethylglutaryl CoA synthase, EC 2.3.3.10
   Coenzyme A + H + Hydroxymethylglutaryl CoA ⇌ Acetoacetyl CoA + Acetyl CoA + H2O  (cytosol)
   Genes: COBRAProtein222

TCA cycle
1. pyruvate carboxylase, EC 6.4.1.1
   ATP + Bicarbonate + Pyruvate → ADP + H + Oxaloacetate + Phosphate  (cytosol)
   Genes: COBRAProtein224

Carbohydrates and related molecules
1. b phosphoglucomutase, EC 5.4.2.6
   beta D glucose 6 phosphate ⇌ beta D Glucose 1 phosphate  (cytosol)
   Genes: COBRAProtein244 or COBRAProtein245

aminophosphonate metabolism
1. phosphonoacetaldehyde hydrolase, EC 3.11.1.1
   H2O + Phosphonoacetaldehyde → Acetaldehyde + Phosphate  (cytosol)
   Genes: COBRAProtein278

Valine leucine and isoleucine metabolism
1. valine transaminase, EC 2.6.1.42, 2.6.1.6
   2 Oxoglutarate + L Valine ⇌ 3 Methyl 2 oxobutanoate + L Glutamate  (cytosol)
   Genes: COBRAProtein283
2. isoleucine transaminase, EC 2.6.1.42
   2 Oxoglutarate + L Isoleucine ⇌ S 3 Methyl 2 oxopentanoate + L Glutamate  (cytosol)
   Genes: COBRAProtein283

Citric Acid Cycle
1. fumarase, EC 4.2.1.2
   Fumarate + H2O ⇌ L Malate  (cytosol)
   Genes: COBRAProtein406
2. malate dehydrogenase, EC 1.1.1.299, 1.1.1.37
   L Malate + Nicotinamide adenine dinucleotide ⇌ H + Nicotinamide adenine dinucleotide reduced + Oxaloacetate  (cytosol)
   Genes: COBRAProtein287

Glutathione metabolism
1. glutathione peroxidase, EC 1.11.1.9
   2 Reduced glutathione + Hydrogen peroxide → Oxidized glutathione + 2 H2O  (cytosol)
   Genes: COBRAProtein307

Oxidative Phosphorylation
1. thioredoxin reductase NADPH, EC 1.6.4.5, 1.8.1.9
   H + Nicotinamide adenine dinucleotide phosphate reduced + Oxidized thioredoxin → Nicotinamide adenine dinucleotide phosphate + Reduced thioredoxin  (cytosol)
   Genes: COBRAProtein319 or COBRAProtein320

Benzoate degradation
1. 4 carboxymuconolactone decarboxylase, EC 4.1.1.44
   2 Carboxy 2 5 dihydro 5 oxofuran 2 acetate → 5 Oxo 4 5 dihydrofuran 2 acetate + CO2 + H  (cytosol)
   Genes: COBRAProtein325

Starch and sucrose metabolism
1. maltose phosphorylase, EC 2.4.1.8
   Maltose + Phosphate ⇌ beta D Glucose 1 phosphate + D Glucose  (cytosol)
   Genes: COBRAProtein350 or COBRAProtein348 or COBRAProtein349 or COBRAProtein347
2. alpha glucosidase, EC 3.2.1.20
   H2O + Maltose → 2 D Glucose  (cytosol)
   Genes: COBRAProtein351

Galactose metabolism
1. Raffinose galactohydrolase, EC 3.2.1.22
   H2O + Raffinose → D Galactose + Sucrose  (cytosol)
   Genes: COBRAProtein442
2. galactose 1 phosphate uridylyltransferase, EC 2.7.7.10, 2.7.7.64
   alpha D Galactose 1 phosphate + H + UTP ⇌ Diphosphate + UDPgalactose  (cytosol)
   Genes: COBRAProtein472

Phosphonate and phosphinate metabolism
1. 2 aminoethylphosphonate pyruvate transaminase
   2 Aminoethyl phosphonate + Pyruvate → L Alanine + Phosphonoacetaldehyde  (cytosol)
   Genes: COBRAProtein364

Nucleotides
1. sulfate adenylyltransferase, EC 2.7.7.4
   ATP + H + Sulfate → Adenosine 5 phosphosulfate + Diphosphate  (cytosol)
   Genes: COBRAProtein365

Coenzymes and prosthetic groups
1. 4 amino 5 hydroxymethyl 2 methylpyrimidine synthetase
   5 amino 1 5 phospho D ribosyl imidazole + H2O → 4 Amino 5 hydroxymethyl 2 methylpyrimidine + Glycolaldehyde + 0.5 O2 + Phosphate  (cytosol)
   Genes: COBRAProtein382 or COBRAProtein380 or COBRAProtein381

Butanoate metabolism
1. carbonate dehydratase HCO3 equilibration reaction, EC 4.2.1.1
   CO2 + H2O ⇌ H + Bicarbonate  (cytosol)
   Genes: COBRAProtein403

GlycolysisGluconeogenesis
1. phosphoenolpyruvate synthase, EC 2.7.9.2
   ATP + H2O + Pyruvate → AMP + 2 H + Phosphoenolpyruvate + Phosphate  (cytosol)
   Genes: COBRAProtein405

Glycerolipid metabolism
1. aldehyde dehydrogenase D glyceraldehyde NAD, EC 1.2.1.3
   D Glyceraldehyde + H2O + Nicotinamide adenine dinucleotide → R Glycerate + 2 H + Nicotinamide adenine dinucleotide reduced  (cytosol)
   Genes: COBRAProtein3

Tryptophan metabolism
1. aromatic amino acid transaminase Trp aKG, EC 2.6.1.27
   2 Oxoglutarate + L Tryptophan ⇌ L Glutamate + Indolepyruvate  (cytosol)
   Genes: COBRAProtein129 or COBRAProtein127

tRNA charging
1. Asparaginyl tRNA synthetase, EC 6.1.1.22
   L Asparagine + ATP + tRNA Asn → AMP + L Asparaginyl tRNA Asn + H + Diphosphate  (cytosol)
   Genes: COBRAProtein418 or COBRAProtein419

Tyrosine Tryptophan and Phenylalanine Metabolism
1. 3 dehydroquinate dehydratase, EC 4.2.1.10
   3 Dehydroquinate ⇌ 3 Dehydroshikimate + H2O  (cytosol)
   Genes: COBRAProtein429 or COBRAProtein428
2. shikimate dehdrogenase, EC 1.1.1.25, 1.1.1.282
   3 Dehydroshikimate + H + Nicotinamide adenine dinucleotide phosphate reduced ⇌ Nicotinamide adenine dinucleotide phosphate + Shikimate  (cytosol)
   Genes: COBRAProtein425 or COBRAProtein423 or COBRAProtein426 or COBRAProtein424

Biomass and maintenance functions
1. ATP maintenance requirment, EC 3.6.1.15, 3.6.1.3, 3.6.1.5, 3.6.1.8, 3.6.3.1, 3.6.3.10, 3.6.3.11, 3.6.3.12, 3.6.3.14, 3.6.3.15, 3.6.3.16, 3.6.3.17, 3.6.3.18, 3.6.3.19, 3.6.3.2, 3.6.3.20, 3.6.3.21, 3.6.3.22, 3.6.3.23, 3.6.3.24, 3.6.3.25, 3.6.3.26, 3.6.3.27, 3.6.3.28, 3.6.3.29, 3.6.3.3, 3.6.3.30, 3.6.3.31, 3.6.3.32, 3.6.3.33, 3.6.3.34, 3.6.3.35, 3.6.3.36, 3.6.3.37, 3.6.3.38, 3.6.3.39, 3.6.3.4, 3.6.3.40, 3.6.3.41, 3.6.3.42, 3.6.3.43, 3.6.3.44, 3.6.3.46, 3.6.3.47, 3.6.3.48, 3.6.3.49, 3.6.3.5, 3.6.3.50, 3.6.3.51, 3.6.3.52, 3.6.3.53, 3.6.3.54, 3.6.3.6, 3.6.3.7, 3.6.3.8, 3.6.3.9, 3.6.4.1, 3.6.4.10, 3.6.4.11, 3.6.4.12, 3.6.4.13, 3.6.4.2, 3.6.4.3, 3.6.4.4, 3.6.4.5, 3.6.4.6, 3.6.4.7, 3.6.4.8, 3.6.4.9
   ATP + H2O → ADP + H + Phosphate  (cytosol)

Cplx Carb
1. UDP N acetylmuramoyl L alanyl D glutamate lysine synthetase alpha glutamate
   ATP + L Lysine + UDP N acetylmuramoyl L alanyl D glutamate → ADP + 2 H + Phosphate + UDP N acetylmuramoyl L alanyl D glutamyl L lysine  (cytosol)
   Genes: COBRAProtein443
2. undecaprenyl diphosphatase
   H2O + Undecaprenyl diphosphate → H + Phosphate + Undecaprenyl phosphate  (cytosol)

Pyrimidine metabolism
1. cytidine kinase ITP, EC 2.7.1.48
   Cytidine + ITP → CMP + H + IDP  (cytosol)
   Genes: COBRAProtein252
2. uridine kinase ITPUridine, EC 2.7.1.48
   ITP + Uridine → H + IDP + UMP  (cytosol)
   Genes: COBRAProtein252

Peptidoglycan biosynthesis
1. N acetylmuramoyl L alanine amidase, EC 3.5.1.28
   N Acetyl D muramoyl L alanine + H2O → N Acetyl D muramoate + L Alanine  (cytosol)
   Genes: COBRAProtein366

Vitamins and Cofactor Biosynthesis
1. phosphopantothenate cysteine ligase, EC 6.3.2.5
   D 4 Phosphopantothenate + CTP + L Cysteine → N R 4 Phosphopantothenoyl L cysteine + CDP + H + Phosphate  (cytosol)
   Genes: COBRAProtein411

Transport, extracellular
1. maltose transport in via proton symport
   H [extra_organism] + Maltose [extra_organism] → H [cytosol] + Maltose [cytosol]
   Genes: COBRAProtein70

Fructose and mannose metabolism
1. D sorbitol dehydrogenase, EC 1.1.1.14, 1.1.1.15
   Nicotinamide adenine dinucleotide + D Sorbitol → D Fructose + H + Nicotinamide adenine dinucleotide reduced  (cytosol)
   Genes: COBRAProtein24

IMP Biosynthesis
1. phosphoribosylaminoimidazole carboxylase, EC 4.1.1.21
   5 amino 1 5 phospho D ribosyl imidazole + CO2 → 5 amino 1 5 phospho D ribosyl imidazole 4 carboxylate + H  (cytosol)
   Genes: (COBRAProtein392 and COBRAProtein394) or (COBRAProtein394 and COBRAProtein393)

Other
1. polyphosphate kinase
   ATP + Diphosphate → ADP + Inorganic triphosphate  (cytosol)
   Genes: COBRAProtein577
2. exopolyphosphatase
   H2O + Polyphosphate → 2 H + Phosphate  (cytosol)
   Genes: COBRAProtein712 or COBRAProtein711 or COBRAProtein713

Putative
1. N acetylmannosamine 6 phoshpate epimerase, EC 5.1.3.9
   N Acetyl D mannosamine 6 phosphate → N Acetyl D glucosamine 6 phosphate  (cytosol)
   Genes: COBRAProtein593

Alanine and aspartate metabolism
1. asparagine synthetase, EC 6.3.1.1, 6.3.5.4
   L Aspartate + ATP + Ammonium → AMP + L Asparagine + H + Diphosphate  (cytosol)
   Genes: COBRAProtein611
2. L aspartase, EC 4.3.1.1
   L Aspartate → Fumarate + Ammonium  (cytosol)
   Genes: COBRAProtein715

Teichoic acid biosynthesis
1. glycerol 3 phosphate cytidylyltransferase, EC 2.7.7.39
   CTP + sn Glycerol 3 phosphate + H → CDPglycerol + Diphosphate  (cytosol)
   Genes: COBRAProtein621 or COBRAProtein620

Lipid Cell Wall Metabolism
1. UDPglucose 4 epimerase, EC 5.1.3.2
   UDPglucose ⇌ UDPgalactose  (cytosol)
   Genes: COBRAProtein624 or COBRAProtein622 or COBRAProtein625 or COBRAProtein623
2. acetyl CoA C acetyltransferase, EC 2.3.1.9
   2 Acetyl CoA → Acetoacetyl CoA + Coenzyme A  (cytosol)

Membrane bioenergetics
1. menaquinol oxidase 71 protons
   2 H [cytosol] + Menaquinol 7 [cytosol] + 0.5 O2 [cytosol] → H2O [cytosol] + 2 H [extra_organism] + Menaquinone 7 [cytosol]
   Genes: COBRAProtein650 and COBRAProtein648 and COBRAProtein649 and COBRAProtein651 Closed in the default model.
2. NADH dehydrogenase Menaquinone 7 no proton
   H + Menaquinone 7 + Nicotinamide adenine dinucleotide reduced → Menaquinol 7 + Nicotinamide adenine dinucleotide  (cytosol)
   Genes: COBRAProtein671 or COBRAProtein670

Pentose Phosphate Cycle
1. ribose 5 phosphate isomerase, EC 5.3.1.6
   alpha D Ribose 5 phosphate ⇌ D Ribulose 5 phosphate  (cytosol)
   Genes: COBRAProtein675 or COBRAProtein674

Citrate Cycle TCA
1. Citrate lyase, EC 4.1.3.6
   Citrate → Acetate + Oxaloacetate  (cytosol)
   Genes: COBRAProtein678 and COBRAProtein679 and COBRAProtein677 and COBRAProtein680 and COBRAProtein681 and COBRAProtein682

Pyruvate Met
1. acylphosphatase, EC 3.6.1.7
   Acetyl phosphate + H2O → Acetate + H + Phosphate  (cytosol)
   Genes: COBRAProtein692

Secondary transporters
1. D sorbitol transport in via proton symport
   H [extra_organism] + D Sorbitol [extra_organism] ⇌ H [cytosol] + D Sorbitol [cytosol]